A KEGG organism pathway
Organism: Corynebacterium diphtheriae C7 (beta) (Prokaryotes > Bacteria > Actinomycetota > Corynebacterium)
The steps and any description are KEGG's general ones. This genome's genes are matched to them by orthology.

Genes:
* rnc (CDC7B_1535): ribonuclease III [K03685; EC 3.1.26.3]
* orn (CDC7B_1794): oligoribonuclease [K13288; EC 3.1.-.-]

The pathway described above: Ribosome biogenesis in eukaryotes - Corynebacterium diphtheriae C7 (beta)
KEGG pathway cds03008
Class: Genetic Information Processing > Translation

Ribosomes are the cellular factories responsible for making proteins. In eukaryotes, ribosome biogenesis involves the production and correct assembly of four rRNAs and about 80 ribosomal proteins. It requires hundreds of factors not present in the mature particle. In the absence of these proteins, ribosome biogenesis is stalled and cell growth is terminated even under optimal growth conditions. The primary pre-rRNA transcript is assembled into the 90S pre-ribosome, which contains both 40S and 60S assembly factors. Within this complex, the pre-rRNA is cleaved. pre-60S ribosomes are subjected to several sequential processing steps in the nucleoplasm involving numerous assembly intermediates before it is exported to the cytoplasm and matured into the 60S ribosomal subunit. The pre-40S ribosome is matured to the small ribosomal subunit in the cytoplasm by cleavage.
